Tyrosine metabolism in Gardnerella vaginalis
Subsystem of 2702.327 (emmamglass/bacterialvaginosis_interactions), a genome-scale metabolic model of Gardnerella vaginalis. It holds 5 reactions and 5 genes.
The model file names no subsystems; reactions are grouped by the subsystem or pathway that their identifiers have in BiGG, VMH, KEGG or MetaCyc, so a group may be only a fragment of its pathway.
The model names genes by KEGG entries, such as gvg:HMPREF0421_20841. These are probably homologs, not this organism's own genes.

reaction | equation | compartment | EC | gene rule | PMID
3,4-Dihydroxyphenylglycolaldehyde Reductase | 3,4-Dihydroxymandelaldehyde + NADH + H+ <=> 3,4-Dihydroxyphenylethyleneglycol + NAD | cytosol | 1.1.1.1 | gvg:HMPREF0421_20841 or gvh:HMPREF9231_0240 | -
3-(4-Hydroxyphenyl)pyruvate keto-enol-isomerase | p-hydroxyphenylpyruvate => 4-Hydroxy-enol-phenylpyruvate | cytosol | 5.3.2.1 | nop:Nos7524_1812 | -
3,4-Dihydroxy-L-Phenylalanine:Oxygen 4,5-Oxidoreductase (Recyclizing) | L-Dopa + O2 => 4-(L-Alanin-3-yl)-2-hydroxy-cis,cis-muconate 6-semialdehyde + H+ | cytosol | 1.13.11.-, 1.13.11.29 | mtv:RVBD_0781 | -
5-Oxopent-3-ene-1,2,5-tricarboxylate carboxy-lyase | 5-Carboxy-2-oxohept-3-enedioate + H+ => 2-Hydroxyhepta-2,4-dienedioate + CO2 | cytosol | 4.1.1.68 | aad:TC41_0457 | -
rxn02885 | 2-Oxohept-3-enedioate <=> 2-Hydroxyhepta-2,4-dienedioate | cytosol | 5.3.2.M1, 5.3.3.- | aad:TC41_0457 | -

Genes: gvg:HMPREF0421_20841, gvh:HMPREF9231_0240, nop:Nos7524_1812, mtv:RVBD_0781, aad:TC41_0457